Path2Models BMID000000142123: Pentose phosphate pathway
Organism: Chlamydia trachomatis serovar D (strain D-LC)
15 reactions and 20 genes.
The model assigns no subsystems; reactions are grouped by the KEGG pathway of their KEGG reaction, so a group may be only a fragment of its pathway. Arrows are two-way because the pipeline did not curate directions.

reaction | equation | compartment | EC | gene rule | PMID
D-fructose-1,6-bisphosphate D-glyceraldehyde-3-phosphate-lyase (glycerone-phosphate-forming) | D-fructofuranose 1,6-bisphosphate(4-) <=> D-glyceraldehyde 3-phosphate + glycerone phosphate | intracellular | 4.1.2.13 | CTDLC_0215 or MetaCyc_GJU4_226_MONOMER | -
Sedoheptulose-7-phosphate:D-glyceraldehyde-3-phosphate glycolaldehyde transferase | sedoheptulose 7-phosphate(2-) + D-glyceraldehyde 3-phosphate <=> D-xylulose 5-phosphate(2-) + D-ribose 5-phosphate | intracellular | 2.2.1.1 | CTDLC_0750 or MetaCyc_GJU4_798_MONOMER | -
D-ribose-5-phosphate aldose-ketose-isomerase | D-ribulose 5-phosphate(2-) <=> D-ribose 5-phosphate | intracellular | 5.3.1.20, 5.3.1.6 | CTDLC_0213 or MetaCyc_GJU4_224_MONOMER | -
D-Ribulose-5-phosphate 3-epimerase | D-xylulose 5-phosphate(2-) <=> D-ribulose 5-phosphate(2-) | intracellular | 5.1.3.1 | CTDLC_0121 or MetaCyc_GJU4_125_MONOMER | -
6-phospho-D-gluconate:NADP+ 2-oxidoreductase (decarboxylating) | CO(2) + D-ribulose 5-phosphate(2-) + NADPH <=> 6-phosphonatooxy-D-gluconate + NADP(+) | intracellular | 1.1.1.-, 1.1.1.44 | CTDLC_0063 or MetaCyc_GJU4_67_MONOMER | -
6-Phospho-D-glucono-1,5-lactone lactonohydrolase | H2O + 6-O-phosphono-D-glucono-1,5-lactone <=> H(+) + 6-phosphonatooxy-D-gluconate | intracellular | 3.1.1.31 | CTDLC_0186 or MetaCyc_GJU4_195_MONOMER | -
D-glucose-6-phosphate:NADP+ 1-oxidoreductase | H(+) + 6-O-phosphono-D-glucono-1,5-lactone + NADPH <=> NADP(+) + beta-D-glucose 6-phosphate(2-) | intracellular | 1.1.1.49 | CTDLC_0185 or MetaCyc_GJU4_194_MONOMER | -
alpha-D-Glucose 6-phosphate ketol-isomerase | alpha-D-glucose 6-phosphate(2-) <=> beta-D-glucose 6-phosphate(2-) | intracellular | 5.1.3.15, 5.3.1.9 | CTDLC_0378 | -
D-glyceraldehyde 3-phosphate:NADP+ oxidoreductase | H2O + NADP(+) + D-glyceraldehyde 3-phosphate <=> 2 H(+) + 3-phospho-D-glycerate + NADPH | intracellular | 1.2.1.9 | MetaCyc_GJU4_536_MONOMER | -
D-Fructose 6-phosphate:D-glyceraldehyde-3-phosphate glycolaldehyde transferase | D-xylulose 5-phosphate(2-) + D-erythrose 4-phosphate(2-) <=> D-glyceraldehyde 3-phosphate + beta-D-fructofuranose 6-phosphate(2-) | intracellular | 2.2.1.1 | CTDLC_0750 or MetaCyc_GJU4_798_MONOMER | -
sedoheptulose-7-phosphate:D-glyceraldehyde-3-phosphate glyceronetransferase | D-erythrose 4-phosphate(2-) + beta-D-fructofuranose 6-phosphate(2-) <=> sedoheptulose 7-phosphate(2-) + D-glyceraldehyde 3-phosphate | intracellular | 2.2.1.2 | CTDLC_0313 or MetaCyc_GJU4_327_MONOMER | -
ATP:D-fructose-6-phosphate 1-phosphotransferase | H(+) + D-fructofuranose 1,6-bisphosphate(4-) + ADP <=> ATP + beta-D-fructofuranose 6-phosphate(2-) | intracellular | 2.7.1.11 | CTDLC_0205 | -
alpha-D-Glucose 6-phosphate ketol-isomerase | beta-D-fructofuranose 6-phosphate(2-) <=> alpha-D-glucose 6-phosphate(2-) | intracellular | 5.3.1.9 | CTDLC_0378 or MetaCyc_GJU4_399_MONOMER | -
D-Fructose-1,6-bisphosphate 1-phosphohydrolase | H2O + D-fructofuranose 1,6-bisphosphate(4-) <=> beta-D-fructofuranose 6-phosphate(2-) + phosphate | intracellular | 3.1.3.11 | CTDLC_0205 | -
ADP:D-fructose-6-phosphate 1-phosphotransferase | H(+) + AMP + D-fructofuranose 1,6-bisphosphate(4-) <=> ADP + beta-D-fructofuranose 6-phosphate(2-) | intracellular | 2.7.1.146 | CTDLC_0205 | -